One subsystem of Path2Models BMID000000140256, a genome-scale metabolic model of Streptococcus agalactiae serotype Ia (strain ATCC 27591 / A909 / CDC SS700): 5 reactions and 5 genes.
The model assigns no subsystems; reactions are grouped by the KEGG pathway of their KEGG reaction, so a group may be only a fragment of its pathway. Arrows are two-way because the pipeline did not curate directions.

- H2O + 4-nitrophenyl phosphate ⇌ H(+) + 4-nitrophenolate + phosphate in the intracellular. 4-Nitrophenyl phosphate phosphohydrolase (EC 3.1.3.1, 3.1.3.2, 3.1.3.41), encoded by SAK_0768 or SAK_1015.
- H2O + Benzoyl phosphate ⇌ 2 H(+) + benzoate + phosphate in the intracellular. Benzoyl phosphate phosphohydrolase (EC 3.6.1.7), encoded by SAK_1622.
- H2O + benzamide ⇌ NH4(+) + benzoate in the intracellular. Acylamide aminohydrolase (EC 3.5.1.13, 3.5.1.4, 3.5.5.1), encoded by SAK_1626.
- CoA + 3-hydroxy-5- oxohexanoyl-CoA ⇌ acetyl-CoA(4-) + (S)-3-hydroxybutanoyl-CoA(4-) in the intracellular. R07833 (EC 2.3.1.-), encoded by SAK_2122.
- H2O + crotonoyl-CoA(4-) ⇌ (S)-3-hydroxybutanoyl-CoA(4-) in the intracellular. (S)-3-Hydroxybutanoyl-CoA hydro-lyase (EC 4.2.1.-, 4.2.1.116, 4.2.1.17, 4.2.1.55), no gene assigned.

Subsystem: Aminobenzoate degradation